Anaplerotic Reactions in Saccharomyces cerevisiae S288C
Subsystem of Results_151006_Aerobic_0.25_iMM904_NADcorrected_1127_FTHFLm_Rintala_Aerobic_g_m_n_c (tlawrence3/Tasmanian-Devil), a genome-scale metabolic model of Saccharomyces cerevisiae S288C. It holds 5 reactions and 5 genes.
The model file names no subsystems; reactions are grouped by the subsystem or pathway that their identifiers have in BiGG, VMH, KEGG or MetaCyc, so a group may be only a fragment of its pathway.

1. Isocitrate lyase (R_ICL), EC 4.1.3.1
   Isocitrate → Glyoxylate + Succinate  (cytosol)
   Genes: ICL1

2. 2 methylcitrate synthase (R_MCITSm), EC 2.3.3.5
   Oxaloacetate + Propanoyl_CoA → 2_Methylcitrate + Coenzyme_A  (mitochondrion)
   Genes: CIT3

3. Aconitase  mitochondrial (R_ACONT3m)
   2_Methylcitrate ⇌ methylisocitrate  (mitochondrion)
   Genes: PDH1

4. Methylisocitrate lyase (R_MCITL2m), EC 4.1.3.30
   methylisocitrate → Pyruvate + Succinate  (mitochondrion)
   Genes: ICL2

5. Phosphoenolpyruvate carboxykinase (R_PPCK), EC 4.1.1.49
   Oxaloacetate → CO2 + Phosphoenolpyruvate  (cytosol)
   Genes: PCK1

Genes: PDH1, ICL1, ICL2, CIT3, PCK1